One subsystem of 1262810.0 (lanl/friendlyNets), a genome-scale metabolic model of Clostridium sp. CAG:452: 5 reactions and 4 genes.
The model file names no subsystems; reactions are grouped by the subsystem or pathway that their identifiers have in BiGG, VMH, KEGG or MetaCyc, so a group may be only a fragment of its pathway.

1. acetyl-CoA:L-serine O-acetyltransferase, EC 2.3.1.30
   Acetyl-CoA + L-Serine -> CoA + O-Acetyl-L-serine  (cytosol)
   Genes: CDD26666.1

2. Methylthioadenosine methylthioribohydrolase, EC 3.2.2.16, 3.2.2.9
   5-Methylthioadenosine + H2O <-> Adenine + 5-Methylthio-D-ribose  (cytosol)
   Genes: CDD26848.1 and CDD26848.1

3. S-Adenosyl-L-homocysteine homocysteinylribohydrolase, EC 3.2.2.9
   S-Adenosyl-homocysteine + H2O <-> S-Ribosylhomocysteine + Adenine  (cytosol)
   Genes: CDD26848.1

4. ATP:L-methionine S-adenosyltransferase, EC 2.5.1.6
   L-Methionine + H2O + ATP -> S-Adenosyl-L-methionine + Phosphate + PPi + H+  (cytosol)
   Genes: CDD27787.1 or CDD27790.1

5. S-Adenosyl-L-homocysteine hydrolase, EC 3.3.1.1
   H2O + S-Adenosyl-homocysteine -> Homocysteine + Adenosine  (cytosol)

Genes: CDD26666.1, CDD26848.1, CDD27787.1, CDD27790.1

Subsystem: Cysteine and methionine metabolism